Lysine biosynthesis in Lactobacillus jensenii IM3
Subsystem of Lactobacillus jensenii IM3 (Tjmoutinho/Lactobacillus), a genome-scale metabolic model of Lactobacillus jensenii IM3. It holds 3 reactions.
The model file names no subsystems; reactions are grouped by the subsystem or pathway that their identifiers have in BiGG, VMH, KEGG or MetaCyc, so a group may be only a fragment of its pathway.

- L-2-Amino-6-oxopimelate → H2O + H+ + tetrahydrodipicolinate in the cytosol. rxn03012 (EC 3.5.99.-), no gene assigned.
- ATP + meso-2,6-Diaminopimelate + UDP-N-acetylmuramoyl-L-alanyl-D-glutamate → ADP + Phosphate + H+ + UDP-N-acetylmuramoyl-L-alanyl-D-gamma-glutamyl-meso-2-6-diaminopimelate in the cytosol. UDP-N-acetylmuramoyl-L-alanyl-D-glutamate:(L)-meso-2,6-diaminoheptanedioate gamma-ligase (ADP-forming) (EC 6.3.2.13), no gene assigned.
- ATP + Ala-Ala + UDP-N-acetylmuramoyl-L-alanyl-D-gamma-glutamyl-meso-2-6-diaminopimelate → ADP + Phosphate + H+ + UDP-N-acetylmuramoyl-L-alanyl-D-glutamyl-6-carboxy-L-lysyl-D-alanyl- D-alanine in the cytosol. UDP-N-acetylmuramoyl-L-alanyl-D-glutamyl-meso-2,6-diaminoheptanedioate:D-alanyl-D-alanine ligase(ADP-forming) (EC 6.3.2.10, 6.3.2.15), no gene assigned.